Glycine and Serine Metabolism in an organism or community that the file does not name
Subsystem of CparvumIowaII (acalvarezy/Crypto_transcriptomics), a genome-scale metabolic model of an organism or community that the file does not name. It holds 3 reactions.
The model file names no subsystems; reactions are grouped by the subsystem or pathway that their identifiers have in BiGG, VMH, KEGG or MetaCyc, so a group may be only a fragment of its pathway.

reaction | equation | compartment | EC | gene rule | PMID
Phosphoglycerate dehydrogenase | 3-Phospho-D-glycerate + NAD+ => 3-Phosphohydroxypyruvate + H+ + NADH | cytoplasm | 1.1.1.95 | - | -
Phosphoserine transaminase | 3-Phosphohydroxypyruvate + L-Glutamate => 2-Oxoglutarate + O-Phospho-L-serine | cytoplasm | 2.6.1.52 | - | -
Phosphoserine phosphatase (L-serine) | H2O + O-Phospho-L-serine => Phosphate + L-Serine | cytoplasm | 3.1.3.3 | - | -